One subsystem of filtered-Reactions.tbl (DriesClose/Validation-PaRMMoSaHN), a genome-scale metabolic model of an organism or community that the file does not name: 4 reactions and 3 genes.

1. L-methionine methanethiol-lyase (deaminating;2-oxobutanoate-forming), EC 4.4.1.11
   H2O + L-Methionine => NH3 + MTTL + 2-Oxobutyrate  (cytosol)
   Genes: KDHFCO_00490 or KDHFCO_09215 or KDHFCO_11355
   KEGG R00654; MetaNetX MNXR101474

2. Selenomethionine methanethiol-lyase (deaminating), EC 4.4.1.1, 4.2.1.15
   H2O + Selenomethionine <=> NH3 + 2-Oxobutyrate + Methaneselenol  (cytosol)
   Genes: KDHFCO_00490 or KDHFCO_09215 or KDHFCO_11355
   KEGG R04770; MetaNetX MNXR109104

3. L-methionine methanethiol-lyase, EC 4.4.1.11
   L-Methionine <=> MTTL + 2-Aminobut-2-enoate  (cytosol)
   Genes: KDHFCO_00490 or KDHFCO_09215 or KDHFCO_11355
   KEGG R08635; MetaNetX MNXR112155

4. 2-Aminobut-2-enoate aminohydrolase (spontaneous), EC 4.4.1.1, 4.2.1.15
   H2O + 2-Aminobut-2-enoate => NH3 + 2-Oxobutyrate  (cytosol)
   Genes: KDHFCO_00490 or KDHFCO_09215 or KDHFCO_11355
   KEGG R08637; MetaNetX MNXR112157

Genes: KDHFCO_00490, KDHFCO_09215, KDHFCO_11355

Subsystem: L-methionine degradation II